Model Exported from COBRA Toolbox (emilpaulitz/PCM): terpenoid backbone biosynthesis, MEP/DOXP pathway
Organism: an organism or community that the file does not name
6 reactions and 4 genes.

1. 1-deoxy-D-xylulose-5-phosphate_isomeroreductase (DXPRI_h), EC 1.1.1.267
   NADP+ + 2-C-Methyl-D-erythritol_4-phosphate <=> NADPH + H+, proton + 1-Deoxy-D-xylulose_5-phosphate  (chloroplast)
   Genes: ATN13_5G61600
   Rhea 13717, 13718; KEGG R05688; MetaNetX MNXR153413

2. 1-deoxy-D-xylulose-5-phosphate_synthase (DXS_h), EC 2.2.1.7
   Pyruvate + H+, proton + Glyceraldehyde 3-phosphate => CO2, carbon dioxide + 1-Deoxy-D-xylulose_5-phosphate  (chloroplast)
   Genes: ATN13_3G30800 or ATN13_4G22790
   Rhea 12605, 12606; KEGG R05636; MetaNetX MNXR153417

3. 2-C-methyl-D-erythritol 4-phosphate cytidylyltransferase (MEPCT_h), EC 2.7.7.60
   Cytidine triphosphate + H+, proton + 2-C-Methyl-D-erythritol_4-phosphate <=> Diphosphate, Pyrophosphate + 4-Cytidine_5-diphospho-2-C-methyl-D-erythritol  (chloroplast)
   Rhea 13429, 13430; KEGG R05633; MetaNetX MNXR153215

4. CDP-ME_kinase (CDPMEK_h), EC 2.7.1.148
   Adenosine 5-triphosphate + 4-Cytidine_5-diphospho-2-C-methyl-D-erythritol => Adenosine 5-diphosphate + H+, proton + 2-Phospho-4-cytidine_5-diphospho-2-C-methyl-D-erythritol  (chloroplast)
   Genes: ATN13_2G26250
   Rhea 18437, 18438; KEGG R05634; MetaNetX MNXR153163

5. (E)-4-hydroxy-3-methylbut-2-enyl-diphosphate synthase (HMEPS_h), EC 1.17.7.1
   H+, proton + 2 Reduced ferredoxin + 2-C-Methyl-D-erythritol 2 4-cyclodiphosphate => H2O, water + 2 Oxidized ferredoxin + [PR0101] 1-Hydroxy-2-methyl-2-butenyl_4-diphosphate  (chloroplast)
   KEGG R08689; MetaNetX MNXR196167

6. dimethylallyltranstransferase_d0 (DMAT_h), EC 2.5.1.1
   [PR0101] Isopentenyl_diphosphate + Dimethylallyl_diphosphate => Diphosphate, Pyrophosphate + Geranyl_diphosphate  (chloroplast)
   Rhea 22408, 22409; KEGG R01658; MetaNetX MNXR97512